iCW773_rgly (kaistsystemsbiology/MEResource): Transport, periplasmatic
Organism: an organism or community that the file does not name
8 reactions and 2 genes.
The model file names no subsystems; reactions are grouped by the subsystem or pathway that their identifiers have in BiGG, VMH, KEGG or MetaCyc, so a group may be only a fragment of its pathway.

reaction | equation | compartment | EC | gene rule | PMID
L-aspartate transport in via proton symport  reversible | L-Aspartate [extracellular] + H+ [extracellular] -> L-Aspartate [cytoplasm] + H+ [cytoplasm] | several | - | - | -
cytidine transport in via proton symport, reversible | Cytidine [extracellular] + H+ [extracellular] <-> Cytidine [cytoplasm] + H+ [cytoplasm] | several | - | - | -
L-gln reversible transport via proton symport | L-Glutamine [extracellular] + H+ [extracellular] <-> L-Glutamine [cytoplasm] + H+ [cytoplasm] | several | - | - | -
L-met reversible transport via proton symport | H+ [extracellular] + L-Methionine [extracellular] <-> H+ [cytoplasm] + L-Methionine [cytoplasm] | several | - | - | -
thymidine transport in via proton symport, reversible | H+ [extracellular] + Thymidine [extracellular] <-> H+ [cytoplasm] + Thymidine [cytoplasm] | several | - | - | -
trehalose transport via ABC system | ATP [cytoplasm] + H2O [cytoplasm] + Trehalose [extracellular] -> ADP [cytoplasm] + H+ [cytoplasm] + Phosphate [cytoplasm] + Trehalose [cytoplasm] | several | - | - | -
uracil transport in via proton symport, reversible | H+ [extracellular] + Uracil [extracellular] <-> H+ [cytoplasm] + Uracil [cytoplasm] | several | - | cg0944 or cg2590 | -
uridine transport in via proton symport, reversible | H+ [extracellular] + Uridine [extracellular] <-> H+ [cytoplasm] + Uridine [cytoplasm] | several | - | - | -

Genes: cg0944, cg2590